Path2Models BMID000000140561: One carbon pool by folate
Organism: Arcobacter nitrofigilis (strain ATCC 33309 / DSM 7299 / LMG 7604 / NCTC 12251 / CI)
21 reactions and 14 genes.
The model assigns no subsystems; reactions are grouped by the KEGG pathway of their KEGG reaction, so a group may be only a fragment of its pathway. Arrows are two-way because the pipeline did not curate directions.

reaction | equation | compartment | EC | gene rule | PMID
5,10-Methylenetetrahydrofolate:dUMP C-methyltransferase | (6R)-5,10-methylenetetrahydrofolate + dUMP <=> dTMP + dihydrofolate(2-) | intracellular | 2.1.1.45 | Arnit_2698 | -
5,6,7,8-tetrahydrofolate:NAD+ oxidoreductase | H(+) + NADH(2-) + dihydrofolate(2-) <=> (6S)-5,6,7,8-tetrahydrofolate + NAD(+) | intracellular | 1.5.1.3 | Arnit_2697 | -
dihydrofolate:NAD+ oxidoreductase | H(+) + NADH(2-) + folate <=> dihydrofolate(2-) + NAD(+) | intracellular | 1.5.1.3 | Arnit_2697 | -
5,6,7,8-tetrahydrofolate:NADP+ oxidoreductase | H(+) + dihydrofolate(2-) + NADPH <=> NADP(+) + (6S)-5,6,7,8-tetrahydrofolate | intracellular | 1.5.1.3 | Arnit_2697 | -
dihydrofolate:NADP+ oxidoreductase | H(+) + NADPH + folate <=> dihydrofolate(2-) + NADP(+) | intracellular | 1.5.1.3 | Arnit_2697 | -
5,10-methylenetetrahydrofolate:NADP+ oxidoreductase | (6R)-5,10-methylenetetrahydrofolate + NADP(+) <=> (6R)-5,10-methenyltetrahydrofolate + NADPH | intracellular | 1.5.1.5 | Arnit_0909 | -
R04326 | H2O + N(1)-(5-phospho-D-ribosyl)glycinamide(1-) + (6R)-5,10-methenyltetrahydrofolate <=> 2 H(+) + N(2)-formyl-N(1)-(5-phospho-D-ribosyl)glycinamide(2-) + (6S)-5,6,7,8-tetrahydrofolate | intracellular | 2.1.2.2 | Arnit_0223 or Arnit_3148 | -
10-Formyltetrahydrofolate:5'-phosphoribosylglycinamide formyltransferase | H(+) + N(2)-formyl-N(1)-(5-phospho-D-ribosyl)glycinamide(2-) + (6S)-5,6,7,8-tetrahydrofolate <=> 10-formyltetrahydrofolate(2-) + N(1)-(5-phospho-D-ribosyl)glycinamide(1-) | intracellular | 2.1.2.2 | Arnit_0223 or Arnit_3148 or Arnit_1014 or Arnit_2402 | -
10-Formyltetrahydrofolate:5'-phosphoribosyl-5-amino-4-imidazolecarboxamide formyltransferase | 10-formyltetrahydrofolate(2-) + 5-amino-1-(5-phospho-D-ribosyl)imidazole-4-carboxamide(2-) <=> 5-formamido-1-(5-phospho-D-ribosyl)imidazole-4-carboxamide(2-) + (6S)-5,6,7,8-tetrahydrofolate | intracellular | 2.1.2.3 | Arnit_2402 or Arnit_0223 or Arnit_1014 or Arnit_3148 | -
5,10-Methylenetetrahydrofolate:glycine hydroxymethyltransferase | (6R)-5,10-methylenetetrahydrofolate + H2O + glycine <=> L-serine + (6S)-5,6,7,8-tetrahydrofolate | intracellular | 2.1.2.1 | Arnit_0926 | -
5-Methyltetrahydrofolate:L-homocysteine S-methyltransferase | L-methionine zwitterion + (6S)-5,6,7,8-tetrahydrofolate <=> homocysteine zwitterion + 5-methyltetrahydrofolate(2-) | intracellular | 2.1.1.13, 2.1.1.14 | Arnit_0259 or Arnit_0516 or Arnit_1459 | -
10-Formyltetrahydrofolate amidohydrolase | H2O + 10-formyltetrahydrofolate(2-) <=> H(+) + formate + (6S)-5,6,7,8-tetrahydrofolate | intracellular | 3.5.1.10 | Arnit_1862 | -
Formate:tetrahydrofolate ligase (ADP-forming) | ATP + formate + (6S)-5,6,7,8-tetrahydrofolate <=> 10-formyltetrahydrofolate(2-) + ADP + phosphate | intracellular | 3.5.4.9, 6.3.4.3 | Arnit_1014 or Arnit_0223 or Arnit_2402 or Arnit_3148 | -
5,10-Methenyltetrahydrofolate 5-hydrolase (decyclizing) | H2O + (6R)-5,10-methenyltetrahydrofolate <=> H(+) + 10-formyltetrahydrofolate(2-) | intracellular | 3.5.4.9, 6.3.4.3 | Arnit_0909 | -
10-Formyltetrahydrofolate:L-methionyl-tRNA N-formyltransferase | (6S)-5,6,7,8-tetrahydrofolate + N-formylmethionyl-tRNA(fMet) <=> 10-formyltetrahydrofolate(2-) + Met-tRNA(Met) | intracellular | 2.1.2.9 | Arnit_2353 | -
5,6,7,8-tetrahydrofolate:NAD+ oxidoreductase | 2 H(+) + 2 NADH(2-) + folate <=> (6S)-5,6,7,8-tetrahydrofolate + 2 NAD(+) | intracellular | 1.5.1.3 | Arnit_2697 | -
5,10-methylenetetrahydrofolate:NAD+ oxidoreductase | (6R)-5,10-methylenetetrahydrofolate + NAD(+) <=> NADH(2-) + (6R)-5,10-methenyltetrahydrofolate | intracellular | 1.5.1.15, 1.5.1.5 | Arnit_0909 | -
5-Formyltetrahydrofolate cyclo-ligase (ADP-forming) | H(+) + ATP + 5-Formyltetrahydrofolate <=> H(+) + (6R)-5,10-methenyltetrahydrofolate + ADP + phosphate | intracellular | 6.3.3.2 | Arnit_2093 | -
5,6,7,8-tetrahydrofolate:NADP+ oxidoreductase | 2 H(+) + 2 NADPH + folate <=> 2 NADP(+) + (6S)-5,6,7,8-tetrahydrofolate | intracellular | 1.5.1.3 | Arnit_2697 | -
5,10-Methylenetetrahydrofolate:D-alanine 2-hydroxymethyltransferase | D-alanine zwitterion + (6R)-5,10-methylenetetrahydrofolate + H2O <=> 2-methylserine zwitterion + (6S)-5,6,7,8-tetrahydrofolate | intracellular | 2.1.2.7 | Arnit_0926 | -
S-aminomethyldihydrolipoylprotein:(6S)-tetrahydrofolate aminomethyltransferase (ammonia-forming) | NH4(+) + dihydrolipoylprotein + (6R)-5,10-methylenetetrahydrofolate <=> (6S)-5,6,7,8-tetrahydrofolate + S(8)-aminomethyldihydrolipoylprotein | intracellular | 2.1.2.10 | Arnit_0926 | -

Genes: Arnit_0223, Arnit_3148, Arnit_1014, Arnit_2402, Arnit_2698, Arnit_0926, Arnit_0259, Arnit_0516, Arnit_1459, Arnit_1862, Arnit_2697, Arnit_0909, Arnit_2093, Arnit_2353